NADH to fumarate electron transfer in an organism or community that the file does not name
Subsystem of GCA_023347275.1 (dienerlab/2026_strain_course), a genome-scale metabolic model of an organism or community that the file does not name. It holds 7 reactions.

1. fumarate reductase, EC 1.3.5.1
   Fumarate + Menaquinol 8 → Succinate + Menaquinone 8  (cytosol)

2. fumarate reductase complex (i.e. FRD, involved in anaerobic respiration, repressed in aerobic respiration), EC 1.3.5.1
   Succinate + Ubiquinone-8 → Fumarate + Ubiquinol-8  (cytosol)

3. fumarate reductase, EC 1.3.5.1
   Fumarate + 2-Demethylmenaquinol 8 → Succinate + 2-Demethylmenaquinone 8  (cytosol)

4. Succinic dehydrogenase, EC 1.3.5.1
   Succinate + Ubiquinone-6 → Fumarate + Ubiquinol-6  (cytosol)

5. fumarate reductase, EC 1.3.5.1
   Fumarate + Menaquinol6 → Succinate + Menaquinone6  (cytosol)

6. succinate dehydrogenase (menaquinol 7:0 proton), EC 1.3.5.1
   Fumarate [cytosol] + mql7 [extracellular space] ⇌ Succinate [cytosol] + Menaquinone 7 [extracellular space]

7. succinate dehydrogenase (methylmenaquinol 7: 0proton), EC 1.3.5.1
   Fumarate [cytosol] + methymenaquinol 7 [extracellular space] → Succinate [cytosol] + methylmenaquinone 7 [extracellular space]